# Fatty acid metabolism - Enterococcus dispar
KEGG pathway eds01212
Organism: Enterococcus dispar (Prokaryotes > Bacteria > Bacilli > Enterococcus)
Derived from the reference map by orthology, which does not show that the pathway is active here.
Class: Pathway map

Fatty acid biosynthesis, elongation (module M00083, complete in this genome)
(1) Acetyl-[acyl-carrier protein] + Malonyl-[acyl-carrier protein] => Acetoacetyl-[acp]. Acetyl-[acyl-carrier protein] + Malonyl-[acyl-carrier protein] <=> Acetoacetyl-[acp] + CO2 + Acyl-carrier protein (R04355, EC 2.3.1.179). Catalysed by 3-oxoacyl-[acyl-carrier-protein] synthase II: fabF (PML78_02075).
(2) Acetoacetyl-[acp] => (3R)-3-Hydroxybutanoyl-[acyl-carrier protein]. (3R)-3-Hydroxybutanoyl-[acyl-carrier protein] + NADP+ <=> Acetoacetyl-[acp] + NADPH + H+ (R04533, EC 1.1.1.100). Catalysed by 3-oxoacyl-[acyl-carrier protein] reductase: fabG (PML78_02080), PML78_05105, PML78_06565, PML78_07010.
(3) (3R)-3-Hydroxybutanoyl-[acyl-carrier protein] => But-2-enoyl-[acyl-carrier protein]. (3R)-3-Hydroxybutanoyl-[acyl-carrier protein] <=> But-2-enoyl-[acyl-carrier protein] + H2O (R04428, EC 4.2.1.59). Catalysed by 3-hydroxyacyl-[acyl-carrier-protein] dehydratase: PML78_00635, fabZ (PML78_02065).
(4) But-2-enoyl-[acyl-carrier protein] => Butyryl-[acp]. Butyryl-[acp] + NAD+ <=> But-2-enoyl-[acyl-carrier protein] + NADH + H+ (R04429, EC 1.3.1.9). Catalysed by enoyl-[acyl-carrier protein] reductase I: fabI (PML78_00630). Alternatively: Butyryl-[acp] + NADP+ <=> But-2-enoyl-[acyl-carrier protein] + NADPH + H+ (R04430, EC 1.3.1.10). Catalysed by enoyl-[acyl-carrier protein] reductase I: fabI.
(5) Butyryl-[acp] + Malonyl-[acyl-carrier protein] => 3-Oxohexanoyl-[acp]. Butyryl-[acp] + Malonyl-[acyl-carrier protein] <=> 3-Oxohexanoyl-[acp] + CO2 + Acyl-carrier protein (R04952, EC 2.3.1.179). Catalysed by 3-oxoacyl-[acyl-carrier-protein] synthase II: fabF.
(6) 3-Oxohexanoyl-[acp] => (3R)-3-Hydroxyhexanoyl-[acyl-carrier protein]. (3R)-3-Hydroxyhexanoyl-[acyl-carrier protein] + NADP+ <=> 3-Oxohexanoyl-[acp] + NADPH + H+ (R04953, EC 1.1.1.100). Catalysed by 3-oxoacyl-[acyl-carrier protein] reductase: fabG, PML78_05105, PML78_06565, PML78_07010.
(7) (3R)-3-Hydroxyhexanoyl-[acyl-carrier protein] => trans-Hex-2-enoyl-[acp]. (3R)-3-Hydroxyhexanoyl-[acyl-carrier protein] <=> trans-Hex-2-enoyl-[acp] + H2O (R04954, EC 4.2.1.59). Catalysed by 3-hydroxyacyl-[acyl-carrier-protein] dehydratase: PML78_00635, fabZ.
(8) trans-Hex-2-enoyl-[acp] => Hexanoyl-[acp]. Hexanoyl-[acp] + NAD+ <=> trans-Hex-2-enoyl-[acp] + NADH + H+ (R04955, EC 1.3.1.9). Catalysed by enoyl-[acyl-carrier protein] reductase I: fabI. Alternatively: Hexanoyl-[acp] + NADP+ <=> trans-Hex-2-enoyl-[acp] + NADPH + H+ (R04956, EC 1.3.1.10). Catalysed by enoyl-[acyl-carrier protein] reductase I: fabI.
(9) Hexanoyl-[acp] + Malonyl-[acyl-carrier protein] => 3-Oxooctanoyl-[acp]. Hexanoyl-[acp] + Malonyl-[acyl-carrier protein] <=> 3-Oxooctanoyl-[acp] + CO2 + Acyl-carrier protein (R04957, EC 2.3.1.179). Catalysed by 3-oxoacyl-[acyl-carrier-protein] synthase II: fabF.
(10) 3-Oxooctanoyl-[acp] => (3R)-3-Hydroxyoctanoyl-[acyl-carrier protein]. (3R)-3-Hydroxyoctanoyl-[acyl-carrier protein] + NADP+ <=> 3-Oxooctanoyl-[acp] + NADPH + H+ (R04536, EC 1.1.1.100). Catalysed by 3-oxoacyl-[acyl-carrier protein] reductase: fabG, PML78_05105, PML78_06565, PML78_07010.
(11) (3R)-3-Hydroxyoctanoyl-[acyl-carrier protein] => trans-Oct-2-enoyl-[acp]. (3R)-3-Hydroxyoctanoyl-[acyl-carrier protein] <=> trans-Oct-2-enoyl-[acp] + H2O (R04537, EC 4.2.1.59). Catalysed by 3-hydroxyacyl-[acyl-carrier-protein] dehydratase: PML78_00635, fabZ.
(12) trans-Oct-2-enoyl-[acp] => Octanoyl-[acp]. Octanoyl-[acp] + NAD+ <=> trans-Oct-2-enoyl-[acp] + NADH + H+ (R04958, EC 1.3.1.9). Catalysed by enoyl-[acyl-carrier protein] reductase I: fabI. Alternatively: Octanoyl-[acp] + NADP+ <=> trans-Oct-2-enoyl-[acp] + NADPH + H+ (R04959, EC 1.3.1.10). Catalysed by enoyl-[acyl-carrier protein] reductase I: fabI.
(13) Octanoyl-[acp] + Malonyl-[acyl-carrier protein] => 3-Oxodecanoyl-[acp]. Octanoyl-[acp] + Malonyl-[acyl-carrier protein] <=> 3-Oxodecanoyl-[acp] + CO2 + Acyl-carrier protein (R04960, EC 2.3.1.179). Catalysed by 3-oxoacyl-[acyl-carrier-protein] synthase II: fabF.
(14) 3-Oxodecanoyl-[acp] => (3R)-3-Hydroxydecanoyl-[acyl-carrier protein]. (3R)-3-Hydroxydecanoyl-[acyl-carrier protein] + NADP+ <=> 3-Oxodecanoyl-[acp] + NADPH (R04534, EC 1.1.1.100). Catalysed by 3-oxoacyl-[acyl-carrier protein] reductase: fabG, PML78_05105, PML78_06565, PML78_07010.
(15) (3R)-3-Hydroxydecanoyl-[acyl-carrier protein] => trans-Dec-2-enoyl-[acp]. (3R)-3-Hydroxydecanoyl-[acyl-carrier protein] <=> trans-Dec-2-enoyl-[acp] + H2O (R04535, EC 4.2.1.59). Catalysed by 3-hydroxyacyl-[acyl-carrier-protein] dehydratase: PML78_00635, fabZ.
(16) trans-Dec-2-enoyl-[acp] => Decanoyl-[acp]. Decanoyl-[acp] + NAD+ <=> trans-Dec-2-enoyl-[acp] + NADH + H+ (R04961, EC 1.3.1.9). Catalysed by enoyl-[acyl-carrier protein] reductase I: fabI. Alternatively: Decanoyl-[acp] + NADP+ <=> trans-Dec-2-enoyl-[acp] + NADPH + H+ (R04962, EC 1.3.1.10). Catalysed by enoyl-[acyl-carrier protein] reductase I: fabI.
(17) Decanoyl-[acp] + Malonyl-[acyl-carrier protein] => 3-Oxododecanoyl-[acp]. Decanoyl-[acp] + Malonyl-[acyl-carrier protein] <=> 3-Oxododecanoyl-[acp] + CO2 + Acyl-carrier protein (R04963, EC 2.3.1.179). Catalysed by 3-oxoacyl-[acyl-carrier-protein] synthase II: fabF.
(18) 3-Oxododecanoyl-[acp] => (3R)-3-Hydroxydodecanoyl-[acyl-carrier protein]. (3R)-3-Hydroxydodecanoyl-[acyl-carrier protein] + NADP+ <=> 3-Oxododecanoyl-[acp] + NADPH + H+ (R04964, EC 1.1.1.100). Catalysed by 3-oxoacyl-[acyl-carrier protein] reductase: fabG, PML78_05105, PML78_06565, PML78_07010.
(19) (3R)-3-Hydroxydodecanoyl-[acyl-carrier protein] => trans-Dodec-2-enoyl-[acp]. (3R)-3-Hydroxydodecanoyl-[acyl-carrier protein] <=> trans-Dodec-2-enoyl-[acp] + H2O (R04965, EC 4.2.1.59). Catalysed by 3-hydroxyacyl-[acyl-carrier-protein] dehydratase: PML78_00635, fabZ.
(20) trans-Dodec-2-enoyl-[acp] => Dodecanoyl-[acyl-carrier protein]. Dodecanoyl-[acyl-carrier protein] + NAD+ <=> trans-Dodec-2-enoyl-[acp] + NADH + H+ (R04724, EC 1.3.1.9). Catalysed by enoyl-[acyl-carrier protein] reductase I: fabI. Alternatively: Dodecanoyl-[acyl-carrier protein] + NADP+ <=> trans-Dodec-2-enoyl-[acp] + NADPH + H+ (R04725, EC 1.3.1.10). Catalysed by enoyl-[acyl-carrier protein] reductase I: fabI.
(21) Dodecanoyl-[acyl-carrier protein] + Malonyl-[acyl-carrier protein] => 3-Oxotetradecanoyl-[acp]. Dodecanoyl-[acyl-carrier protein] + Malonyl-[acyl-carrier protein] <=> 3-Oxotetradecanoyl-[acp] + CO2 + Acyl-carrier protein (R04726, EC 2.3.1.179). Catalysed by 3-oxoacyl-[acyl-carrier-protein] synthase II: fabF.
(22) 3-Oxotetradecanoyl-[acp] => (3R)-3-Hydroxytetradecanoyl-[acyl-carrier protein]. (3R)-3-Hydroxytetradecanoyl-[acyl-carrier protein] + NADP+ <=> 3-Oxotetradecanoyl-[acp] + NADPH + H+ (R04566, EC 1.1.1.100). Catalysed by 3-oxoacyl-[acyl-carrier protein] reductase: fabG, PML78_05105, PML78_06565, PML78_07010.
(23) (3R)-3-Hydroxytetradecanoyl-[acyl-carrier protein] => trans-Tetradec-2-enoyl-[acp]. (3R)-3-Hydroxytetradecanoyl-[acyl-carrier protein] <=> trans-Tetradec-2-enoyl-[acp] + H2O (R04568, EC 4.2.1.59). Catalysed by 3-hydroxyacyl-[acyl-carrier-protein] dehydratase: PML78_00635, fabZ.
(24) trans-Tetradec-2-enoyl-[acp] => Tetradecanoyl-[acp]. Tetradecanoyl-[acp] + NAD+ <=> trans-Tetradec-2-enoyl-[acp] + NADH + H+ (R04966, EC 1.3.1.9). Catalysed by enoyl-[acyl-carrier protein] reductase I: fabI. Alternatively: Tetradecanoyl-[acp] + NADP+ <=> trans-Tetradec-2-enoyl-[acp] + NADPH + H+ (R04967, EC 1.3.1.10). Catalysed by enoyl-[acyl-carrier protein] reductase I: fabI.
(25) Tetradecanoyl-[acp] + Malonyl-[acyl-carrier protein] => 3-Oxohexadecanoyl-[acp]. Tetradecanoyl-[acp] + Malonyl-[acyl-carrier protein] <=> 3-Oxohexadecanoyl-[acp] + CO2 + Acyl-carrier protein (R04968, EC 2.3.1.179). Catalysed by 3-oxoacyl-[acyl-carrier-protein] synthase II: fabF.
(26) 3-Oxohexadecanoyl-[acp] => (3R)-3-Hydroxypalmitoyl-[acyl-carrier protein]. (3R)-3-Hydroxypalmitoyl-[acyl-carrier protein] + NADP+ <=> 3-Oxohexadecanoyl-[acp] + NADPH + H+ (R04543, EC 1.1.1.100). Catalysed by 3-oxoacyl-[acyl-carrier protein] reductase: fabG, PML78_05105, PML78_06565, PML78_07010.
(27) (3R)-3-Hydroxypalmitoyl-[acyl-carrier protein] => trans-Hexadec-2-enoyl-[acp]. (3R)-3-Hydroxypalmitoyl-[acyl-carrier protein] <=> trans-Hexadec-2-enoyl-[acp] + H2O (R04544, EC 4.2.1.59). Catalysed by 3-hydroxyacyl-[acyl-carrier-protein] dehydratase: PML78_00635, fabZ.
(28) trans-Hexadec-2-enoyl-[acp] => Hexadecanoyl-[acp]. Hexadecanoyl-[acp] + NAD+ <=> trans-Hexadec-2-enoyl-[acp] + NADH + H+ (R04969, EC 1.3.1.9). Catalysed by enoyl-[acyl-carrier protein] reductase I: fabI. Alternatively: Hexadecanoyl-[acp] + NADP+ <=> trans-Hexadec-2-enoyl-[acp] + NADPH + H+ (R04970, EC 1.3.1.10). Catalysed by enoyl-[acyl-carrier protein] reductase I: fabI.

Fatty acid biosynthesis, initiation (module M00082, complete in this genome)
(1) Acetyl-CoA => Malonyl-CoA. ATP + Acetyl-CoA + HCO3- <=> ADP + Orthophosphate + Malonyl-CoA (R00742, EC 6.4.1.2). Catalysed by acetyl-CoA carboxylase, biotin carboxylase subunit: PML78_02060; acetyl-CoA carboxylase carboxyl transferase subunit alpha: PML78_02050; acetyl-CoA carboxylase carboxyl transferase subunit beta: accD (PML78_02055); acetyl-CoA carboxylase biotin carboxyl carrier protein: accB (PML78_02070).
(2) Malonyl-CoA => Malonyl-[acyl-carrier protein]. Malonyl-CoA + Acyl-carrier protein <=> CoA + Malonyl-[acyl-carrier protein] (R01626, EC 2.3.1.39). Catalysed by [acyl-carrier-protein] S-malonyltransferase: fabD (PML78_02085).
(3) From the substrate of step 1: Acetyl-CoA => Acetyl-[acyl-carrier protein]. Reaction R01624. No gene is listed for this step.
(4) Acetyl-[acyl-carrier protein] + Malonyl-[acyl-carrier protein] => Acetoacetyl-[acp]. Reaction R04355 (fabF), as in step 1 of module M00083.
* Alternative to steps 3-4: Acetyl-CoA + Malonyl-[acyl-carrier protein] => Acetoacetyl-[acp]. Acetyl-CoA + Malonyl-[acyl-carrier protein] <=> Acetoacetyl-[acp] + CoA + CO2 (R10707, EC 2.3.1.180). Catalysed by 3-oxoacyl-[acyl-carrier-protein] synthase III: PML78_02095.

Further reactions
* Hexadecanoyl-[acp] => 3-Oxostearoyl-[acp]. Hexadecanoyl-[acp] + Malonyl-[acyl-carrier protein] <=> 3-Oxostearoyl-[acp] + Acyl-carrier protein + CO2 (R07762, EC 2.3.1.179). Catalysed by 3-oxoacyl-[acyl-carrier-protein] synthase II: fabF.
* 3-Oxostearoyl-[acp] => (3R)-3-Hydroxyoctadecanoyl-[acyl-carrier protein]. 3-Oxostearoyl-[acp] + NADPH + H+ <=> (3R)-3-Hydroxyoctadecanoyl-[acyl-carrier protein] + NADP+ (R07763, EC 1.1.1.100). Catalysed by 3-oxoacyl-[acyl-carrier protein] reductase: fabG, PML78_05105, PML78_06565, PML78_07010.
* (3R)-3-Hydroxyoctadecanoyl-[acyl-carrier protein] => (2E)-Octadecenoyl-[acp]. (3R)-3-Hydroxyoctadecanoyl-[acyl-carrier protein] <=> (2E)-Octadecenoyl-[acp] + H2O (R07764, EC 2.3.1.-, 4.2.1.-). Catalysed by 3-hydroxyacyl-[acyl-carrier-protein] dehydratase: PML78_00635, fabZ.
* (2E)-Octadecenoyl-[acp] => Octadecanoyl-[acyl-carrier protein]. (2E)-Octadecenoyl-[acp] + NADH + H+ <=> Octadecanoyl-[acyl-carrier protein] + NAD+ (R07765, EC 1.3.1.9). Catalysed by enoyl-[acyl-carrier protein] reductase I: fabI.

Modules complete in this genome
* Fatty acid biosynthesis, initiation (M00082)
* Fatty acid biosynthesis, elongation (M00083)
